One subsystem of Path2Models BMID000000140359, a genome-scale metabolic model of Clostridium botulinum (strain Hall / ATCC 3502 / NCTC 13319 / Type A): 19 reactions and 39 genes.
The model assigns no subsystems; reactions are grouped by the KEGG pathway of their KEGG reaction, so a group may be only a fragment of its pathway. Arrows are two-way because the pipeline did not curate directions.

1. D-fructose-1,6-bisphosphate D-glyceraldehyde-3-phosphate-lyase (glycerone-phosphate-forming), EC 4.1.2.13
   D-fructofuranose 1,6-bisphosphate(4-) ⇌ D-glyceraldehyde 3-phosphate + glycerone phosphate  (intracellular)
   Genes: CLC_0249 or MetaCyc_GIWX_1278_MONOMER or MetaCyc_GIWX_225_MONOMER
   KEGG R01068, R01070

2. D-glyceraldehyde-3-phosphate:NAD+ oxidoreductase (phosphorylating), EC 1.2.1.12, 1.2.1.13, 1.2.1.59
   H(+) + NADH(2-) + 3-phosphonato-D-glyceroyl phosphate(4-) ⇌ D-glyceraldehyde 3-phosphate + NAD(+) + phosphate  (intracellular)
   Genes: CLC_0282 or CLC_1147 or MetaCyc_GIWX_258_MONOMER
   KEGG R01061

3. D-glyceraldehyde-3-phosphate aldose-ketose-isomerase, EC 5.3.1.1
   glycerone phosphate ⇌ D-glyceraldehyde 3-phosphate  (intracellular)
   Genes: CLC_0284 or MetaCyc_GIWX_260_MONOMER
   KEGG R01015

4. Sedoheptulose-7-phosphate:D-glyceraldehyde-3-phosphate glycolaldehyde transferase, EC 2.2.1.1
   sedoheptulose 7-phosphate(2-) + D-glyceraldehyde 3-phosphate ⇌ D-xylulose 5-phosphate(2-) + D-ribose 5-phosphate  (intracellular)
   Genes: CLC_3337 or CLC_3338 or MetaCyc_GIWX_3285_MONOMER
   KEGG R01641

5. D-ribose-5-phosphate aldose-ketose-isomerase, EC 5.3.1.20, 5.3.1.6
   D-ribulose 5-phosphate(2-) ⇌ D-ribose 5-phosphate  (intracellular)
   Genes: CLC_0192 or MetaCyc_GIWX_172_MONOMER
   KEGG R01056

6. D-Ribulose-5-phosphate 3-epimerase, EC 5.1.3.1
   D-xylulose 5-phosphate(2-) ⇌ D-ribulose 5-phosphate(2-)  (intracellular)
   Genes: CLC_2357 or MetaCyc_GIWX_2321_MONOMER
   KEGG R01529

7. D-Fructose 6-phosphate:D-glyceraldehyde-3-phosphate glycolaldehyde transferase, EC 2.2.1.1
   D-xylulose 5-phosphate(2-) + D-erythrose 4-phosphate(2-) ⇌ D-glyceraldehyde 3-phosphate + beta-D-fructofuranose 6-phosphate(2-)  (intracellular)
   Genes: CLC_3337 or CLC_3338 or MetaCyc_GIWX_3285_MONOMER
   KEGG R01067, R01830

8. D-glyceraldehyde-3-phosphate:NADP+ oxidoreductase (phosphorylating), EC 1.2.1.13, 1.2.1.59
   H(+) + 3-phosphonato-D-glyceroyl phosphate(4-) + NADPH ⇌ NADP(+) + D-glyceraldehyde 3-phosphate + phosphate  (intracellular)
   Genes: CLC_0282 or CLC_1147 or MetaCyc_GIWX_1263_MONOMER
   KEGG R01063

9. D-Xylulose 5-phosphate D-glyceraldehyde-3-phosphate-lyase (adding phosphate; acetyl-phosphate-forming), EC 4.1.2.22, 4.1.2.9
   H2O + acetyl phosphate(2-) + D-glyceraldehyde 3-phosphate ⇌ D-xylulose 5-phosphate(2-) + phosphate  (intracellular)
   KEGG R01621

10. (S)-Malate:NADP+ oxidoreductase(oxaloacetate-decarboxylating), EC 1.1.1.38, 1.1.1.39, 1.1.1.40, 4.1.1.3
   CO(2) + pyruvate + NADPH ⇌ NADP(+) + (S)-malate  (intracellular)
   Genes: MetaCyc_GIWX_242_MONOMER or MetaCyc_GIWX_279_MONOMER
   KEGG R00216

11. (S)-malate:NAD+ oxidoreductase (decarboxylating), EC 1.1.1.38, 1.1.1.39, 1.1.1.40, 4.1.1.3
   NAD(+) + (S)-malate ⇌ NADH(2-) + CO(2) + pyruvate  (intracellular)
   Genes: CLC_0266 or CLC_0304 or MetaCyc_GIWX_242_MONOMER or MetaCyc_GIWX_279_MONOMER
   KEGG R00214

12. ATP:oxaloacetate carboxy-lyase (transphosphorylating;phosphoenolpyruvate-forming), EC 4.1.1.49
   CO(2) + ADP + phosphoenolpyruvate ⇌ ATP + oxaloacetate  (intracellular)
   KEGG R00341

13. L-Aspartate:2-oxoglutarate aminotransferase, EC 2.6.1.1
   oxaloacetate + L-glutamate ⇌ 2-oxoglutarate + L-aspartate(1-)  (intracellular)
   Genes: CLC_1067 or CLC_1746 or CLC_2245 or MetaCyc_GIWX_1037_MONOMER or MetaCyc_GIWX_1096_MONOMER or MetaCyc_GIWX_1714_MONOMER or MetaCyc_GIWX_1929_MONOMER or MetaCyc_GIWX_2211_MONOMER
   KEGG R00355

14. L-Alanine:2-oxoglutarate aminotransferase, EC 2.6.1.2
   pyruvate + L-glutamate ⇌ 2-oxoglutarate + L-alanine zwitterion  (intracellular)
   Genes: CLC_1067 or CLC_1746 or CLC_2245 or MetaCyc_GIWX_2211_MONOMER
   KEGG R00258

15. (S)-malate:NAD+ oxidoreductase, EC 1.1.1.299, 1.1.1.37, 1.1.1.38
   H(+) + NADH(2-) + oxaloacetate ⇌ NAD(+) + (S)-malate  (intracellular)
   Genes: MetaCyc_GIWX_1521_MONOMER
   KEGG R00342

16. ATP:pyruvate,phosphate phosphotransferase, EC 2.7.9.1
   pyruvate + ATP + phosphate ⇌ H(+) + diphosphate(3-) + AMP + phosphoenolpyruvate  (intracellular)
   Genes: CLC_2837 or MetaCyc_GIWX_2801_MONOMER
   KEGG R00206

17. D-Fructose-1,6-bisphosphate 1-phosphohydrolase, EC 3.1.3.11
   H2O + D-fructofuranose 1,6-bisphosphate(4-) ⇌ beta-D-fructofuranose 6-phosphate(2-) + phosphate  (intracellular)
   Genes: CLC_0589 or CLC_2489 or CLC_1938 or CLC_3316 or MetaCyc_GIWX_561_MONOMER or MetaCyc_GIWX_2453_MONOMER
   KEGG R00762, R04780

18. Sedoheptulose 1,7-bisphosphate D-glyceraldehyde-3-phosphate-lyase, EC 4.1.2.-, 4.1.2.13
   D-erythrose 4-phosphate(2-) + glycerone phosphate ⇌ sedoheptulose 1,7-bisphosphate(4-)  (intracellular)
   Genes: CLC_0249
   KEGG R01829

19. ATP:3-phospho-D-glycerate 1-phosphotransferase, EC 2.7.2.3
   3-phosphonato-D-glyceroyl phosphate(4-) + ADP ⇌ 3-phospho-D-glycerate + ATP  (intracellular)
   Genes: CLC_0283 or MetaCyc_GIWX_259_MONOMER
   KEGG R01512

Genes: CLC_0249, MetaCyc_GIWX_1278_MONOMER, MetaCyc_GIWX_225_MONOMER, CLC_0282, CLC_1147, MetaCyc_GIWX_258_MONOMER, CLC_0284, MetaCyc_GIWX_260_MONOMER, CLC_0589, CLC_2489, CLC_1938, CLC_3316, MetaCyc_GIWX_561_MONOMER, MetaCyc_GIWX_2453_MONOMER, CLC_0283, MetaCyc_GIWX_259_MONOMER, CLC_3337, CLC_3338, MetaCyc_GIWX_3285_MONOMER, CLC_0192, MetaCyc_GIWX_172_MONOMER, CLC_2357, MetaCyc_GIWX_2321_MONOMER, CLC_1067, CLC_1746, CLC_2245, MetaCyc_GIWX_1037_MONOMER, MetaCyc_GIWX_1096_MONOMER, MetaCyc_GIWX_1714_MONOMER, MetaCyc_GIWX_1929_MONOMER, MetaCyc_GIWX_2211_MONOMER, CLC_2837, MetaCyc_GIWX_2801_MONOMER, CLC_0266, CLC_0304, MetaCyc_GIWX_242_MONOMER, MetaCyc_GIWX_279_MONOMER, MetaCyc_GIWX_1263_MONOMER, MetaCyc_GIWX_1521_MONOMER

Subsystem: Carbon fixation in photosynthetic organisms